AAA028N15 (celawson87/reverseEcology): Cysteine and methionine metabolism
Organism: an organism or community that the file does not name
7 reactions and 6 genes.
The model file names no subsystems; reactions are grouped by the subsystem or pathway that their identifiers have in BiGG, VMH, KEGG or MetaCyc, so a group may be only a fragment of its pathway.

1. 5'-Methylthioadenosine:orthophosphate (rxn01022_c), EC 2.4.2.28
   Phosphate + H+ + 5-Methylthioadenosine <=> Adenine + methylthioribose-1-phosphate  (cytosol)
   Genes: AAA028N15_CDS_611

2. Acetyl-CoA:L-homoserine O-acetyltransferase (rxn01303_c), EC 2.3.1.31
   Acetyl-CoA + L-Homoserine => CoA + O-Acetyl-L-homoserine  (cytosol)
   Genes: AAA028N15_CDS_818

3. O-Acetyl-L-homoserine acetate-lyase (adding methanethiol) (rxn06078_c)
   H2S2O3 + O-Acetyl-L-homoserine + trdrd => Acetate + Sulfite + Homocysteine + trdox  (cytosol)
   Genes: AAA028N15_CDS_819

4. 5-Methyltetrahydrofolate:L-homocysteine S-methyltransferase (rxn00693_c), EC 2.1.1.13
   Homocysteine + 5-Methyltetrahydrofolate <=> L-Methionine + Tetrahydrofolate  (cytosol)
   Genes: AAA028N15_CDS_190 or AAA028N15_CDS_193

5. S-Adenosyl-L-homocysteine hydrolase (rxn00141_c), EC 3.3.1.1
   H2O + S-Adenosyl-homocysteine <=> Homocysteine + Adenosine  (cytosol)
   Genes: AAA028N15_CDS_638

6. O-Acetyl-L-homoserine acetate-lyase (adding methanethiol) (rxn00952_c), EC 2.5.1.49, 4.2.99.10
   H2S + O-Acetyl-L-homoserine => Acetate + H+ + Homocysteine  (cytosol)
   Genes: AAA028N15_CDS_819

7. O-Succinyl-L-homoserine succinate-lyase (adding cysteine) (rxn05957_c), EC 2.5.1.-, 2.5.1.48
   H2S + O-Succinyl-L-homoserine => Succinate + H+ + Homocysteine  (cytosol)
   Genes: AAA028N15_CDS_819

Genes: AAA028N15_CDS_819, AAA028N15_CDS_611, AAA028N15_CDS_190, AAA028N15_CDS_193, AAA028N15_CDS_818, AAA028N15_CDS_638